UTI89 (PaulineGHG/aucomana): phosphatidylcholine acyl editing
Organism: an organism or community that the file does not name
3 reactions and 5 genes.

- a phosphatidylcholine + H2O -> a 2-acyl-sn-glycero-3-phosphocholine + a fatty acid + H+ in the cytosol. phospholipase A1 precursor, encoded by UTI89_C4384.
- a phosphatidylcholine + H2O -> a 1-acyl-sn-glycero-3-phosphocholine + a fatty acid + H+ in the cytosol. Lecithinase A, encoded by (UTI89_C5147) or (UTI89_C1430) or (UTI89_C4384).
- a long-chain fatty acid + coenzyme A + ATP -> a long-chain fatty acyl-CoA + diphosphate + AMP in the cytosol. long chain fatty acid CoA-ligase, encoded by (UTI89_C1999) or (UTI89_C2907).